Pathway: Ubiquinone and other terpenoid-quinone biosynthesis - Pedobacter sp. FW305-3-2-15-E-R2A2
KEGG pathway pedf00130
Organism: Pedobacter sp. FW305-3-2-15-E-R2A2 (Prokaryotes > Bacteria > Bacteroidota > Pedobacter)
Genes are placed on KEGG's reference pathway by orthology. The organism may not use every step.
Only part of this genome's gene assignments is listed here.
Class: Metabolism > Metabolism of cofactors and vitamins

Ubiquinone (UQ), also called coenzyme Q, and plastoquinone (PQ) are electron carriers in oxidative phosphorylation and photosynthesis, respectively. The quinoid nucleus of ubiquinone is derived from the shikimate pathway; 4-hydroxybenzoate is directly formed from chorismate in bacteria, while it can be formed from either chorismate or tyrosine in yeast. The following biosynthesis of terpenoid moiety involves reactions of prenylation, decarboxylation, and three hydroxylations alternating with three methylations. The order of these reactions are somewhat different between bacteria and yeast. Phylloquinone (vitamin K1), menaquinone (vitamin K2), and tocopherol (vitamin E) are fat-soluble vitamins. Phylloquinone is a compound present in all photosynthetic plants serving as a cofactor for photosystem I-mediated electron transport. Menaquinone is an obligatory component of the electron-transfer pathway in bacteria.

## Reactions
  3-[(1-Carboxyvinyl)oxy]benzoate => 6-Amino-6-deoxyfutalosine. S-Adenosyl-L-methionine + 3-[(1-Carboxyvinyl)oxy]benzoate + H2O <=> 6-Amino-6-deoxyfutalosine + L-Methionine + HCO3- (R10667, EC 2.5.1.120). Catalysed by aminodeoxyfutalosine synthase: mqnE (AAFF35_18450).
  Futalosine => Dehypoxanthine futalosine. Futalosine + H2O <=> Dehypoxanthine futalosine + Hypoxanthine (R08587, EC 3.2.2.26). Catalysed by futalosine hydrolase: mqnB (AAFF35_30195).
